Organism: Bos taurus
Category: Metabolic
Propagated by homology from PW025678

Summary:
A triglyceride (TG, triacylglycerol, TAG, or triacylglyceride) is an ester derived from glycerol and three fatty acids. Triglycerides are the main constituents of body fat in humans and other animals, as well as vegetable fat. They are also present in the blood to enable the bidirectional transference of adipose fat and blood glucose from the liver, and are a major component of human skin oils. (Wikipedia) De novo biosynthesis of triglycerides is also known as the phosphatidic acid pathway, and it is mainly associated with the liver and adipose tissue. All membrane-localized enzymes are coloured dark green in the image. First, dihydroxyacetone phosphate (or glycerone phosphate) from glycolysis is used by the cytosolic enzyme glycerol-3-phosphate dehydrogenase [NAD(+)] to synthesize sn-glycerol 3-phosphate. Second, the mitochondrial outer membrane enzyme glycerol-3-phosphate acyltransferase esterifies an acyl-group to the sn-1 position of sn-glycerol 3-phosphate to form 1-acyl-sn-glycerol 3-phosphate (lysophosphatidic acid or LPA). The next three steps are localized to the endoplasmic reticulum membrane. The enzyme 1-acyl-sn-glycerol-3-phosphate acyltransferase converts LPA into phosphatidic acid (1,2-diacyl-sn-glycerol 3-phosphate) by esterifying an acyl-group to the sn-2 position of the glycerol backbone. Next, magnesium-dependent phosphatidate phosphatase catalyzes the conversion of phosphatidic acid into diacylglycerol. Last, the enzyme diacylglycerol O-acyltransferase synthesizes triacylglycerol from diacylglycerol and a fatty acyl-CoA.

Reactions among these elements:
1. Dihydroxyacetone phosphate + NADH => Glycerol 3-phosphate + NAD; catalysed by Glycerol-3-phosphate dehydrogenase [NAD(+)], cytoplasmic (GPD1)
2. Arachidonyl-CoA + Glycerol 3-phosphate => Coenzyme A + LysoPA(20:4(5Z,8Z,11Z,14Z)/0:0); catalysed by Glycerol-3-phosphate acyltransferase (GNPAT)
3. LysoPA(20:4(5Z,8Z,11Z,14Z)/0:0) + Palmitoleyl-CoA => Coenzyme A + PA(20:4(5Z,8Z,11Z,14Z)/16:1(9Z)); catalysed by 1-Acyl-sn-glycerol-3-phosphate acyltransferase
4. PA(20:4(5Z,8Z,11Z,14Z)/16:1(9Z)) + Water => DG(20:4(5Z,8Z,11Z,14Z)/16:1(9Z)/0:0) + Phosphate; catalysed by Phosphatidate phosphatase
5. DG(20:4(5Z,8Z,11Z,14Z)/16:1(9Z)/0:0) + Eicosatetraenoyl-CoA => TG(20:4(5Z,8Z,11Z,14Z)/16:1(9Z)/20:4(8Z,11Z,14Z,17Z)) + Coenzyme A; catalysed by Diacylglycerol O-acyltransferase

Proteins:
Glycerol-3-phosphate dehydrogenase [NAD(+)], cytoplasmic (GPD1, Q5EA88)

Metabolites:
Arachidonyl-CoA; Coenzyme A; DG(20:4(5Z,8Z,11Z,14Z)/16:1(9Z)/0:0); Dihydroxyacetone phosphate; Eicosatetraenoyl-CoA; Glycerol 3-phosphate; Hydrogen Ion; LysoPA(20:4(5Z,8Z,11Z,14Z)/0:0); NAD; NADH; PA(20:4(5Z,8Z,11Z,14Z)/16:1(9Z)); Palmitoleyl-CoA; Phosphate; TG(20:4(5Z,8Z,11Z,14Z)/16:1(9Z)/20:4(8Z,11Z,14Z,17Z)); Water

Pathway: De Novo Triacylglycerol Biosynthesis TG(20:4(5Z,8Z,11Z,14Z)/16:1(9Z)/20:4(8Z,11Z,14Z,17Z)) (PW158766)